Cardiolipin Biosynthesis CL(i-13:0/i-22:0/i-20:0/i-17:0) (SMP0060441, PW061391)

Organism: Homo sapiens
Category: Disease

Steps:
1. NADH + Dihydroxyacetone phosphate + Hydrogen Ion => NAD + Glycerol 3-phosphate; catalysed by Glycerol-3-phosphate dehydrogenase [NAD(+)], cytoplasmic (GPD1)
2. Isotridecanoyl-CoA + Glycerol 3-phosphate => Coenzyme A + LPA(i-13:0/0:0); catalysed by Glycerol-3-phosphate acyltransferase 1, mitochondrial (GPAM)
3. LPA(i-13:0/0:0) + Isodocosanoyl-CoA => Coenzyme A + PA(i-13:0/i-22:0); catalysed by 1-acyl-sn-glycerol-3-phosphate acyltransferase epsilon (AGPAT5)
4. Cytidine triphosphate + PA(i-13:0/i-22:0) => CDP-DG(i-13:0/i-22:0) + Pyrophosphate; catalysed by Phosphatidate cytidylyltransferase 2 (CDS2); EC 2.7.7.41
5. CDP-DG(i-13:0/i-22:0) + Glycerol 3-phosphate => Cytidine monophosphate + PGP(i-13:0/i-22:0); catalysed by CDP-diacylglycerol--glycerol-3-phosphate 3-phosphatidyltransferase, mitochondrial (PGS1); EC 2.7.8.5
6. Water + PGP(i-13:0/i-22:0) => PG(i-13:0/i-22:0) + Phosphate; catalysed by Phosphatidylglycerophosphatase and protein-tyrosine phosphatase 1 (PTPMT1)
7. PG(i-13:0/i-22:0) + CDP-DG(i-20:0/i-17:0) => Cytidine monophosphate + CL(i-13:0/i-22:0/i-20:0/i-17:0); catalysed by Cardiolipin synthase (CRLS1)

Linked pathways:
Glycolysis via Dihydroxyacetone phosphate

Proteins:
Phosphatidate cytidylyltransferase 2 (CDS2, O95674); Cardiolipin synthase (CRLS1, Q9UJA2); CDP-diacylglycerol--glycerol-3-phosphate 3-phosphatidyltransferase, mitochondrial (PGS1, Q32NB8); Glycerol-3-phosphate acyltransferase 1, mitochondrial (GPAM, Q9HCL2); Glycerol-3-phosphate dehydrogenase [NAD(+)], cytoplasmic (GPD1, P21695); Phosphatidylglycerophosphatase and protein-tyrosine phosphatase 1 (PTPMT1, Q8WUK0); 1-acyl-sn-glycerol-3-phosphate acyltransferase epsilon (AGPAT5, Q9NUQ2)

Metabolites:
CDP-DG(i-13:0/i-22:0); CDP-DG(i-20:0/i-17:0); CL(i-13:0/i-22:0/i-20:0/i-17:0); Coenzyme A; Cytidine monophosphate; Cytidine triphosphate; Dihydroxyacetone phosphate; Glycerol 3-phosphate; Hydrogen Ion; Isodocosanoyl-CoA; Isotridecanoyl-CoA; LPA(i-13:0/0:0); NAD; NADH; PA(i-13:0/i-22:0); PG(i-13:0/i-22:0); PGP(i-13:0/i-22:0); Phosphate; Pyrophosphate; Water

Description:
Cardiolipin (CL) is an important component of the inner mitochondrial membrane where it constitutes about 20% of the total lipid composition. It is essential for the optimal function of numerous enzymes that are involved in mitochondrial energy metabolism. (Wikipedia) Cardiolipin biosynthesis occurs mainly in the mitochondria, but there also exists an alternative synthesis route for CDP-diacylglycerol that takes place in the endoplasmic reticulum. This second route may supplement this pathway. All membrane-localized enzymes are coloured dark green in the image. First, dihydroxyacetone phosphate (or glycerone phosphate) from glycolysis is used by the cytosolic enzyme glycerol-3-phosphate dehydrogenase [NAD(+)] to synthesize sn-glycerol 3-phosphate. Second, the mitochondrial outer membrane enzyme glycerol-3-phosphate acyltransferase esterifies an acyl-group to the sn-1 position of sn-glycerol 3-phosphate to form 1-acyl-sn-glycerol 3-phosphate (lysophosphatidic acid or LPA). Third, the enzyme 1-acyl-sn-glycerol-3-phosphate acyltransferase converts LPA into phosphatidic acid (PA or 1,2-diacyl-sn-glycerol 3-phosphate) by esterifying an acyl-group to the sn-2 position of the glycerol backbone. PA is then transferred to the inner mitochondrial membrane to continue cardiolipin synthesis. Fourth, magnesium-dependent phosphatidate cytidylyltransferase catalyzes the conversion of PA into CDP-diacylglycerol. Fifth, CDP-diacylglycerol--glycerol-3-phosphate 3-phosphatidyltransferase synthesizes phosphatidylglycerophosphate (PGP). Sixth, phosphatidylglycerophosphatase and protein-tyrosine phosphatase dephosphorylates PGP to form phosphatidylglycerol (PG). Last, cardiolipin synthase catalyzes the synthesis of cardiolipin by transferring a phosphatidyl group from a second CDP-diacylglycerol to PG. It requires a divalent metal cation cofactor. Newly synthesized cardiolipins undergo remodeling, a process carried out by the enzyme tafazzin. A mutated tafazzin gene disrupts this post-synthetic remodeling and causes Barth syndrome (BTHS), an X-linked human disease (PMID: 16973164). BTHS patients seem to lack acyl specificity and consequently, many potential cardiolipin species can exist (PMID: 16226238).

References:
PMID 16678169, PMID 21173190, PMID 22409430, PMID 18238778, PMID 16460752, PMID 24549054, PMID 7772607, PMID 14702039, PMID 17974005